AGORA 1.03 Parasutterella excrementihominis YIT 11859: Phenylalanine metabolism
Organism: Parasutterella excrementihominis YIT 11859
11 reactions and 12 genes.

1. 3-deoxy-D-arabino-heptulosonate 7-phosphate synthetase (DDPA), EC 2.5.1.54
   D-Erythrose 4-phosphate + H2O + Phosphoenolpyruvate => 2-Dehydro-3-deoxy-D-arabino-heptonate 7-phosphate + phosphate  (cytosol)
   Genes: unknown genes and (g.3277.peg.2364 or g.3277.peg.2232)

2. 3-dehydroquinate synthase (DHQS), EC 4.2.3.4
   2-Dehydro-3-deoxy-D-arabino-heptonate 7-phosphate => 3-Dehydroquinate + phosphate  (cytosol)
   Genes: g.3277.peg.1239

3. 3-dehydroquinate dehydratase, irreversible (DHQTi), EC 4.2.1.10
   3-Dehydroquinate => 3-Dehydroshikimate + H2O  (cytosol)
   Genes: g.3277.peg.2071

4. shikimate dehydrogenase (SHK3Dr), EC 1.1.1.25, 1.1.1.282
   3-Dehydroshikimate + H+ + NADPH <=> NADP+ + Shikimate  (cytosol)
   Genes: g.3277.peg.2017

5. shikimate kinase (SHKK), EC 2.7.1.71
   ATP + Shikimate => ADP + H+ + Shikimate 5-phosphate  (cytosol)
   Genes: 762966.3.peg.2228

6. 3-phosphoshikimate 1-carboxyvinyltransferase (PSCVT), EC 2.5.1.19
   Phosphoenolpyruvate + Shikimate 5-phosphate <=> 5-O-(1-Carboxyvinyl)-3-phosphoshikimate + phosphate  (cytosol)
   Genes: 762966.3.peg.244

7. chorismate synthase (CHORS), EC 4.2.3.5
   5-O-(1-Carboxyvinyl)-3-phosphoshikimate => chorismate + phosphate  (cytosol)
   Genes: 762966.3.peg.2040

8. chorismate mutase (CHORM), EC 5.4.99.5
   chorismate => Prephenate  (cytosol)
   Genes: 762966.3.peg.247

9. L-arogenate:2-oxoglutarate aminotransferase (LARGNAT)
   L-Arogenate + Oxaloacetate <=> L-aspartate(1-) + Prephenate  (cytosol)
   Genes: 762966.3.peg.1749

10. prephenate dehydratase (PPNDH), EC 4.2.1.51, 4.2.1.91
   H+ + Prephenate => CO2 + H2O + keto-phenylpyruvate  (cytosol)
   Genes: 762966.3.peg.247

11. Phenylalanine Transaminase (PHETA1), EC 2.6.1.1, 2.6.1.5, 2.6.1.57
   2-Oxoglutarate + L-phenylalanine <=> L-glutamate(1-) + keto-phenylpyruvate  (cytosol)
   Genes: g.3277.peg.1189 or g.3277.peg.687

Genes: 762966.3.peg.247, 762966.3.peg.2040, g.3277.peg.2364, g.3277.peg.2232, g.3277.peg.1239, g.3277.peg.2071, 762966.3.peg.1749, g.3277.peg.1189, g.3277.peg.687, 762966.3.peg.244, g.3277.peg.2017, 762966.3.peg.2228